One subsystem of Path2Models BMID000000141147, a genome-scale metabolic model of Mycoplasma haemofelis (strain Langford 1): 4 reactions and 3 genes.
The model assigns no subsystems; reactions are grouped by the KEGG pathway of their KEGG reaction, so a group may be only a fragment of its pathway. Arrows are two-way because the pipeline did not curate directions.

- H(+) + CMP + 3-(3-sn-phosphatidyl)-sn-glycerol 1-phosphate ⇌ a CDP-diacylglycerol + sn-glycerol 3-phosphate(2-) in the intracellular. CDP-diacylglycerol:sn-glycerol-3-phosphate 3-phosphatidyltransferase (EC 2.7.8.5), encoded by HF1_11000.
- H(+) + diphosphate(3-) + a CDP-diacylglycerol ⇌ H(+) + a 1,2-diacylglycerol-3-phosphate + CTP(3-) in the intracellular. CTP:phosphatidate cytidyltransferase (EC 2.7.7.41), encoded by HF1_01350.
- H(+) + CMP + a cardiolipin ⇌ a CDP-diacylglycerol + sn-glycerol 3-phosphate(2-) in the intracellular. CDP-diacylglycerol:phosphatidylglycerol 3-phosphatidyltransferase (EC 2.7.8.-, 2.7.8.5), encoded by HF1_00110.
- alditol + a cardiolipin ⇌ 2 sn-glycerol 3-phosphate(2-) in the intracellular. R07390 (EC 2.7.8.-), encoded by HF1_00110.

Subsystem: Glycerophospholipid metabolism